Inorganic Ion Transport and Metabolism in Neisseria lactamica 020 06
Subsystem of EMBL GEMs Neisseria lactamica 020 06, a genome-scale metabolic model of Neisseria lactamica 020 06. It holds 20 reactions and 11 genes.
The model file names no subsystems; reactions are grouped by the subsystem or pathway that their identifiers have in BiGG, VMH, KEGG or MetaCyc, so a group may be only a fragment of its pathway.

1. Chloride transport out via proton antiport (2:1) (periplasm) (CLt3_2pp)
   H+ [cytosol] + 2 Chloride [periplasm] → 2 Chloride [cytosol] + H+ [periplasm]
   Genes: WP_013449592.1

2. FMNH2-dependent monooxygenase (methanesulfonate) (FDMO2), EC 1.14.14.5
   Reduced FMN + Methanesulfonate + O2 → Formaldehyde + FMN + H+ + H2O + Sulfite  (cytosol)

3. Ferric-dicitrate transport via ABC system (periplasm) (FE3HOXabcpp)
   ATP [cytosol] + H2O [cytosol] + Fe(III)hydroxamate [periplasm] → ADP [cytosol] + Fe(III)hydroxamate [cytosol] + H+ [cytosol] + Phosphate [cytosol]

4. Fe(III)hydroxamate reductase (FE3HOXR3)
   2 Fe(III)hydroxamate + Reduced riboflavin → 2 Fe2+ + 2 Fe(III)hydoxamate, unloaded + 2 H+ + Riboflavin  (cytosol)

5. Fe(III)hydroxamate unloaded secretion (FE3HOXUtex)
   Fe(III)hydoxamate, unloaded [cytosol] + H+ [periplasm] → H+ [cytosol] + Fe(III)hydoxamate, unloaded [periplasm]

6. Fe(III)hydroxamate unloaded secretion (extracellular) (FE3HOXUtpp)
   Fe(III)hydoxamate, unloaded [periplasm] + H+ [periplasm] → H+ [cytosol] + Fe(III)hydoxamate, unloaded [extracellular space]

7. Ferroxidase (FEROpp), EC 1.16.3.1
   4 Fe2+ + 4 H+ + O2 → 4 Fe3+ + 2 H2O  (periplasm)

8. Magnesium (Mg+2) transport in/out via proton antiport (periplasm) (MG2t3_2pp)
   2 H+ [cytosol] + Magnesium [periplasm] ⇌ Magnesium [cytosol] + 2 H+ [periplasm]

9. Magnesium (Mg+2) ABC transporter (ubtake, periplasm) (MG2uabcpp), EC 3.6.3.2
   ATP [cytosol] + H2O [cytosol] + Magnesium [periplasm] → ADP [cytosol] + H+ [cytosol] + Magnesium [cytosol] + Phosphate [cytosol]
   Genes: WP_013449587.1

10. Molybdate transport via ABC system (periplasm) (MOBDabcpp), EC 3.6.3.29
   ATP [cytosol] + H2O [cytosol] + Molybdate [periplasm] → ADP [cytosol] + H+ [cytosol] + Molybdate [cytosol] + Phosphate [cytosol]
   Genes: WP_013448839.1 and WP_013449157.1 and WP_013449158.1 and WP_013449159.1

11. Sodium transport out via proton antiport (cytoplasm to periplasm) (NAt3pp)
   Sodium [cytosol] + H+ [periplasm] → H+ [cytosol] + Sodium [periplasm]
   Genes: WP_042508312.1

12. Ammonia reversible transport (periplasm) (NH4tpp)
   Ammonium [periplasm] ⇌ Ammonium [cytosol]
   Genes: WP_013449357.1 (can also be spontaneous)

13. NO transport (diffusion) (NOtpp)
   Nitric oxide [periplasm] ⇌ Nitric oxide [cytosol]
   Genes: none (spontaneous)

14. O2 transport via diffusion (periplasm) (O2tpp)
   O2 [periplasm] ⇌ O2 [cytosol]
   Genes: none (spontaneous)

15. Phosphate reversible transport via symport (periplasm) (PIt2rpp)
   H+ [periplasm] + Phosphate [periplasm] ⇌ H+ [cytosol] + Phosphate [cytosol]

16. Phosphate transport via ABC system (uptake, periplasm) (PIuabcpp), EC 3.6.3.27
   ATP [cytosol] + H2O [cytosol] + Phosphate [periplasm] → ADP [cytosol] + H+ [cytosol] + 2 Phosphate [cytosol]

17. Sulfate transport via ABC system (periplasm) (SULabcpp), EC 3.6.3.25
   ATP [cytosol] + H2O [cytosol] + Sulfate [periplasm] → ADP [cytosol] + H+ [cytosol] + Phosphate [cytosol] + Sulfate [cytosol]
   Genes: WP_013448839.1 and WP_013449157.1 and WP_013449158.1 and WP_013449159.1

18. Thiosulfate transport via ABC system (periplasm) (TSULabcpp), EC 3.6.3.25
   ATP [cytosol] + H2O [cytosol] + Thiosulfate [periplasm] → ADP [cytosol] + H+ [cytosol] + Phosphate [cytosol] + Thiosulfate [cytosol]
   Genes: WP_013448839.1 and WP_013449157.1 and WP_013449158.1 and WP_013449159.1

19. Potassium transport in via proton symport (periplasm) (Kt2pp)
   H+ [periplasm] + Potassium [periplasm] → H+ [cytosol] + Potassium [cytosol]
   Genes: WP_013448640.1 or (DV311_RS02075 [WP_003713458_1] and WP_013448640.1)

20. Potassium transport out via proton antiport (periplasm) (Kt3pp)
   Potassium [cytosol] + H+ [periplasm] → H+ [cytosol] + Potassium [periplasm]
   Genes: WP_003713187.1 or WP_042508312.1